Pathway: Other glycan degradation - Bacillus velezensis SQR9
KEGG pathway bamy00511
Organism: Bacillus velezensis SQR9 (Prokaryotes > Bacteria > Bacilli > Bacillus)
Genes are placed on KEGG's reference pathway by orthology. The organism may not use every step.
Class: Metabolism > Glycan biosynthesis and metabolism

## Genes
  V529_19680: glucan endo 1,6 beta glucosidase [K01201; EC 3.2.1.45]
  lytD (V529_35580): LytD [K23989; EC 3.2.1.96]
